Riboflavin metabolism in Shewanella baltica
Subsystem of Shewanella_baltica_S14_bc11__testmultiplegenomes_RAST_fbamodel_SEED_model (TheMEMOLab/SalmonMicrobialGenomeAtlas_SMGA), a genome-scale metabolic model of Shewanella baltica. It holds 9 reactions and 8 genes.
The model file names no subsystems; reactions are grouped by the subsystem or pathway that their identifiers have in BiGG, VMH, KEGG or MetaCyc, so a group may be only a fragment of its pathway.

- D-Ribulose5-phosphate -> Formate + H+ + 3-4-dihydroxy-2-butanone4-phosphate in the cytosol_0. D ribulose 5 phosphate formate lyase L 3 4 dihydroxybutan 2 one 4 phosphate forming (EC 4.1.99.12), encoded by Shewanella_baltica_S14_bc11__testmultiplegenomes.RAST.CDS.1170 or Shewanella_baltica_S14_bc11__testmultiplegenomes.RAST.CDS.146.
- 4--1-D-Ribitylamino-5-aminouracil + 3-4-dihydroxy-2-butanone4-phosphate -> 2 H2O + Phosphate + H+ + 6-7-Dimethyl-8--1-D-ribityllumazine in the cytosol_0. 5 amino 6 D ribitylaminouracil butanedionetransferase (EC 2.5.1.78), encoded by Shewanella_baltica_S14_bc11__testmultiplegenomes.RAST.CDS.1171.
- H+ + 2 6-7-Dimethyl-8--1-D-ribityllumazine -> Riboflavin + 4--1-D-Ribitylamino-5-aminouracil in the cytosol_0. 6 7 Dimethyl 8 1 D ribityllumazine 6 7 dimethyl 8 1 D ribityllumazine 2 3 butanediyltransferase (EC 2.5.1.9), encoded by Shewanella_baltica_S14_bc11__testmultiplegenomes.RAST.CDS.1169 or Shewanella_baltica_S14_bc11__testmultiplegenomes.RAST.CDS.2249.
- ATP + Riboflavin <-> ADP + FMN + H+ in the cytosol_0. ATP:riboflavin 5'-phosphotransferase (EC 2.7.1.26), encoded by Shewanella_baltica_S14_bc11__testmultiplegenomes.RAST.CDS.3439.
- ATP + FMN -> PPi + FAD in the cytosol_0. ATP:FMN adenylyltransferase (EC 2.7.7.2), encoded by Shewanella_baltica_S14_bc11__testmultiplegenomes.RAST.CDS.3439.
- 3 H2O + GTP -> PPi + Formate + 3 H+ + 2,5-Diamino-6-(5'-phosphoribosylamino)-4-pyrimidineone in the cytosol_0. GTP 7 8 8 9 dihydrolase diphosphate forming (EC 3.5.4.25), encoded by Shewanella_baltica_S14_bc11__testmultiplegenomes.RAST.CDS.1170 or Shewanella_baltica_S14_bc11__testmultiplegenomes.RAST.CDS.2843.
- H2O + H+ + 2,5-Diamino-6-(5'-phosphoribosylamino)-4-pyrimidineone -> NH3 + 5-Amino-6--5-phosphoribosylaminouracil in the cytosol_0. 2 5 Diamino 6 hydroxy 4 5 phosphoribosylamino pyrimidine 2 aminohydrolase (EC 3.5.4.26), encoded by Shewanella_baltica_S14_bc11__testmultiplegenomes.RAST.CDS.1168.
- NADP + 5-Amino-6--5-phosphoribitylaminouracil <-> NADPH + H+ + 5-Amino-6--5-phosphoribosylaminouracil in the cytosol_0. 5-amino-6-(5-phosphoribitylamino)uracil:NADP+ 1'-oxidoreductase (EC 1.1.1.193), encoded by Shewanella_baltica_S14_bc11__testmultiplegenomes.RAST.CDS.1168.
- H2O + H+ + 2,5-diamino-6-ribitylamino-4(3H)-pyrimidinone 5'-phosphate -> NH3 + 5-Amino-6--5-phosphoribitylaminouracil in the cytosol_0. 2,5-diamino-6-ribitylamino-4(3H)-pyrimidinone 5'-phosphate deaminase (EC 3.5.4.-), encoded by Shewanella_baltica_S14_bc11__testmultiplegenomes.RAST.CDS.1168.

Genes: Shewanella_baltica_S14_bc11__testmultiplegenomes.RAST.CDS.1170, Shewanella_baltica_S14_bc11__testmultiplegenomes.RAST.CDS.146, Shewanella_baltica_S14_bc11__testmultiplegenomes.RAST.CDS.3439, Shewanella_baltica_S14_bc11__testmultiplegenomes.RAST.CDS.2843, Shewanella_baltica_S14_bc11__testmultiplegenomes.RAST.CDS.1171, Shewanella_baltica_S14_bc11__testmultiplegenomes.RAST.CDS.1169, Shewanella_baltica_S14_bc11__testmultiplegenomes.RAST.CDS.2249, Shewanella_baltica_S14_bc11__testmultiplegenomes.RAST.CDS.1168